One subsystem of Lactobacillus salivarius strain CICC 23174 (Tjmoutinho/Lactobacillus), a genome-scale metabolic model of Ligilactobacillus salivarius: 12 reactions and 6 genes.
The model file names no subsystems; reactions are grouped by the subsystem or pathway that their identifiers have in BiGG, VMH, KEGG or MetaCyc, so a group may be only a fragment of its pathway.

reaction | equation | compartment | EC | gene rule | PMID
L-Tyrosine:2-oxoglutarate aminotransferase | 2-Oxoglutarate + L-Tyrosine <=> L-Glutamate + p-hydroxyphenylpyruvate | cytosol | 2.6.1.1, 2.6.1.5, 2.6.1.57 | (1624__SBML_DOT'SBML_DOT__peg_._1425 or 1624__SBML_DOT'SBML_DOT__peg_._196 or 1624__SBML_DOT'SBML_DOT__peg_._666) or 1624__SBML_DOT'SBML_DOT__peg_._1273 | -
O-Succinylbenzoate:CoA ligase (AMP-forming) | ATP + CoA + Succinylbenzoate <=> PPi + AMP + H+ + Succinylbenzoyl-CoA | cytosol | 6.2.1.26 | 1624__SBML_DOT'SBML_DOT__peg_._256 | -
4-(2-carboxyphenyl)-4-oxobutanoyl-CoA dehydratase (cyclizing) | H+ + Succinylbenzoyl-CoA => H2O + 1,4-Dihydroxy-2-naphthoyl-CoA | cytosol | 4.1.3.36 | 1624__SBML_DOT'SBML_DOT__peg_._257 | -
(1R,6R)-6-hydroxy-2-succinylcyclohexa-2,4-diene-1-carboxylate hydrolyase (2-succinylbenzoate-forming) | H2O + Succinylbenzoate => SHCHC | cytosol | 4.2.1.113 | - | -
Chorismate hydroxymutase | Isochorismate => Chorismate | cytosol | 5.4.4.2, 5.4.99.6 | - | -
chorismate pyruvate-lyase (4-hydroxybenzoate-forming) | Chorismate => Pyruvate + 4-Hydroxybenzoate | cytosol | 4.1.3.40 | - | -
all-trans-octaprenyl-diphosphate:4-hydroxybenzoate 3-octaprenyltransferase | 4-Hydroxybenzoate + Farnesylfarnesylgeraniol => PPi + H+ + 3-Octaprenyl-4-hydroxybenzoate | cytosol | 2.5.1.-, 2.5.1.39 | - | -
3-octaprenyl-4-hydroxybenzoate carboxy-lyase | H+ + 3-Octaprenyl-4-hydroxybenzoate => CO2 + 2-Octaprenylphenol | cytosol | 4.1.1.- | - | -
S-adenosyl-L-methionine:3-(all-trans-octaprenyl)benzene-1,2-diol 2-O-methyltransferase | S-Adenosyl-L-methionine + 2-Octaprenyl-6-hydroxyphenol => S-Adenosyl-homocysteine + H+ + 2-Octaprenyl-6-methoxyphenol | cytosol | 2.1.1.222 | - | -
rxn03397_c | S-Adenosyl-L-methionine + 2-Octaprenyl-6-methoxy-1,4-benzoquinone => S-Adenosyl-homocysteine + H+ + 2-Octaprenyl-3-methyl-6-methoxy-1,4-benzoquinone | cytosol | 2.1.1.201 | - | -
2-Octaprenyl-3-methyl-6-methoxy-1,4-benzoquinone ,NADPH2:oxygen oxidoreductase | NADPH + O2 + H+ + 2-Octaprenyl-3-methyl-6-methoxy-1,4-benzoquinone => H2O + NADP + 2-Octaprenyl-3-methyl-5-hydroxy-6-methoxy-1,4-benzoquinone | cytosol | 1.14.13.- | - | -
3-demethylubiquinone-9 3-o-methyltransferase | S-Adenosyl-L-methionine + 2-Octaprenyl-3-methyl-5-hydroxy-6-methoxy-1,4-benzoquinone => S-Adenosyl-homocysteine + H+ + Ubiquinone-8 | cytosol | 2.1.1.64 | - | -

Genes: 1624__SBML_DOT'SBML_DOT__peg_._1425, 1624__SBML_DOT'SBML_DOT__peg_._196, 1624__SBML_DOT'SBML_DOT__peg_._666, 1624__SBML_DOT'SBML_DOT__peg_._1273, 1624__SBML_DOT'SBML_DOT__peg_._257, 1624__SBML_DOT'SBML_DOT__peg_._256

Subsystem: Ubiquinone and other terpenoid-quinone biosynthesis